AGORA2 Streptococcus agalactiae BSU442: Nucleotide sugar metabolism
Organism: Streptococcus agalactiae BSU442
4 reactions and 9 genes.

- CDP-3,6-dideoxy-D-glucose ⇌ CDP-3,6-dideoxy-D-mannose in the cytosol. CDP-3,6-dideoxy-D-glucose 2-epimerase, encoded by WP_000717643.1 or SAG0097_RS117345.
- dTTP + D-Glucose 1-phosphate + H+ → dTDP-glucose(2-) + Diphosphate in the cytosol. Glucose-1-Phosphate Thymidylyltransferase (EC 2.7.7.24), encoded by SAG0097_RS0111155 or WP_000676114.1.
- dTDP-glucose(2-) → dTDP-4-dehydro-6-deoxy-alpha-D-glucose(2-) + H2O in the cytosol. DTDPglucose 4, 6-Dehydratase (EC 4.2.1.46), encoded by SAG0097_RS117195 or SAG0097_RS113135 or WP_000134282.1.
- ATP + alpha-D-Ribose 5-phosphate ⇌ ADP + H+ + D-Ribose 1,5-bisphosphate in the cytosol. ATP:D-ribose-5-phosphate 1-phosphotransferase, encoded by SAG0097_RS120570 or QOR44_RS05390.